One subsystem of AGORA2 Bacillus cereus HuA2 1, a genome-scale metabolic model of Bacillus cereus HuA2 1, version 2.01: 11 reactions and 19 genes.

- Acetyl-CoA + L-glutamate → N-acetyl-L-glutamate(2-) + CoA + H+ in the cytosol. N-acetylglutamate synthase (EC 2.3.1.1), encoded by 1053201.3.3811_19_1.peg or 1053201.3.3811_19_1.peg. MetaNetX MNXR30582.
- N(2)-acetyl-L-ornithine + H2O ⇌ Acetate + Ornithine in the cytosol. Acetylornithine deacetylase, reversible (EC 3.5.1.14, 3.5.1.16), encoded by 1053201.3.1935_14.peg or 1053201.3.3809_8.peg or 1053201.3.5712_14.peg. MetaNetX MNXR30607.
- L-arginine + Glycine ⇌ guanidinoacetic acid + Ornithine in the cytosol. Glycine Amidinotransferase, Cytosolic (EC 2.1.4.1), encoded by IG3_RS00695. MetaNetX MNXR100312.
- Carbamoyl phosphate + Ornithine ⇌ L-citrulline + H+ + phosphate in the cytosol. ornithine carbamoyltransferase (EC 2.1.3.3), encoded by 1053201.3.3808_21.peg or 1053201.3.5768_21.peg or 1053201.3.6477_21.peg. MetaNetX MNXR51003.
- L-citrulline + H2O + 2 H+ → CO2 + Ammonium + Ornithine in the cytosol. L Citrulline N5 carbamoyldihydrolase, encoded by IG3_RS09345 or WP_002066769.1 or WP_002136274.1 or IG3_RS16295.
- H+ + Ornithine → CO2 + Putrescine in the cytosol. Ornithine Decarboxylase (EC 4.1.1.17), encoded by IG3_RS04270 or WP_002126306.1. Rhea 22967; KEGG R00670; MetaNetX MNXR102209.
- S-Adenosylmethioninamine + Putrescine → 5-Methylthioadenosine + H+ + Spermidine in the cytosol. Spermidine Synthase (EC 2.5.1.16), encoded by IG3_RS23290. KEGG R01920; MetaNetX MNXR95860.
- 2-acetamido-5-oxopentanoate + NADP+ + phosphate ⇌ N-acetyl-L-gamma-glutamyl phosphate(3-) + H+ + NADPH in the cytosol. N-acetyl-g-glutamyl-phosphate reductase (EC 1.2.1.38), encoded by 1053201.3.3810_5.peg. MetaNetX MNXR571.
- L-arginine + H2O → Ornithine + Urea in the cytosol. Arginase (EC 3.5.3.1), encoded by IG3_RS30005 or WP_002009861.1. Rhea 20572; KEGG R00551; MetaNetX MNXR95945.
- L-Glutamate 5-semialdehyde → 1-Pyrroline-5-carboxylate + H2O + H+ in the cytosol. L-Glutamate 5-Semialdehyde Dehydratase (Spontaneous), no gene assigned. Rhea 28237; KEGG R03314; MetaNetX MNXR99897.
- L-glutamine + Pyruvate → 2-oxoglutaramate + L-alanine in the cytosol. L-Glutamine:Pyruvate Aminotransferase (EC 2.6.1.15), encoded by WP_002136283.1. KEGG R00576; MetaNetX MNXR105309.

Subsystem: Urea cycle